One subsystem of KBase model GCF_000023205.1, a genome-scale metabolic model of Micrococcus luteus NCTC 2665: 3 reactions and 2 genes.
The model file names no subsystems; reactions are grouped by the subsystem or pathway that their identifiers have in BiGG, VMH, KEGG or MetaCyc, so a group may be only a fragment of its pathway.

1. carbonate hydro-lyase (carbon-dioxide-forming), EC 4.2.1.1
   H+ + H2CO3 <=> H2O + CO2  (cytosol)
   Genes: MLUT_RS14140
   KEGG R00132

2. nitric oxide, NAD(P)H2:oxygen oxidoreductase, EC 1.14.12.17
   NADH + 2 O2 + 2 NO <=> NAD + H+ + 2 Nitrate  (cytosol)
   Genes: MLUT_RS13305
   KEGG R05724

3. nitric oxide, NADPH2:oxygen oxidoreductase, EC 1.14.12.17
   NADPH + 2 O2 + 2 NO <=> NADP + H+ + 2 Nitrate  (cytosol)
   Genes: MLUT_RS13305
   KEGG R05725

Subsystem: Nitrogen metabolism